Pentose and glucuronate interconversions in Cutibacterium acnes ATCC 11828
Subsystem of AGORA2 Cutibacterium acnes ATCC 11828, a genome-scale metabolic model of Cutibacterium acnes ATCC 11828, version 2.01. It holds 18 reactions and 27 genes.

1. D-Arabinonate hydro-lyase
   D-Arabinonate ⇌ 2-Dehydro-3-deoxy-D-xylonate + H2O  (cytosol)
   Genes: WP_002530836.1

2. L-arabinose isomerase, EC 5.3.1.4
   L-arabinose ⇌ L-Ribulose  (cytosol)
   Genes: TIIST44_RS06905 or TIIST44_RS03095 or TIIST44_RS04630
   MetaNetX MNXR5440

3. GDP-L-galactose phosphorylase
   phosphate + GDP-L-galactose ⇌ D-galactopyranose 1-phosphate + GDP + H+  (cytosol)
   Genes: WP_002512649.1

4. L-Galactono-1,4-lactone:oxygen 3-oxidoreductase
   L-Galactono-1,4-lactone + O2 ⇌ L-ascorbate + Hydrogen peroxide + H+  (cytosol)
   Genes: WP_002513028.1 or WP_002532994.1

5. D-Galactono-1,4-lactone hydroxyacylhydrolase
   gamma-D-Galactonolactone + H2O ⇌ D-Galactonate + H+  (cytosol)
   Genes: WP_002513276.1 or WP_002513475.1

6. ATP:D-galacturonate 1-phosphotransferase
   ATP + D-Galacturonate ⇌ ADP + D-Galacturonate 1-phosphate  (cytosol)
   Genes: WP_002533397.1

7. glucuronate isomerase (D-glucuronate), EC 5.3.1.12
   D-glucuronate ⇌ D-Fructuronate  (cytosol)
   Genes: TIIST44_RS04465 or WP_002531543.1
   MetaNetX MNXR2849

8. Mannonate oxidoreductase, EC 1.1.1.57
   D-Mannonate + NAD+ ⇌ D-Fructuronate + H+ + NADH  (cytosol)
   Genes: TIIST44_RS04460
   MetaNetX MNXR3421

9. glucuronate isomerase (D-galacturonate), EC 5.3.1.12
   D-Galacturonate ⇌ D-Tagaturonate  (cytosol)
   Genes: TIIST44_RS04465 or WP_002531543.1
   MetaNetX MNXR84894

10. D-mannonate hydrolyase, EC 4.2.1.8
   D-Mannonate → 2-Dehydro-3-deoxy-D-gluconate + H2O  (cytosol)
   Genes: WP_002512680.1 or TIIST44_RS04455
   MetaNetX MNXR3617

11. 2-dehydro-3-deoxygluconokinase, EC 2.7.1.178, 2.7.1.45
   2-Dehydro-3-deoxy-D-gluconate + ATP → 2-Dehydro-3-deoxy-D-gluconate 6-phosphate + ADP + H+  (cytosol)
   Genes: TIIST44_RS06485

12. L-ribulose-5-phosphate 3-epimerase, EC 5.1.3.22, 5.-.-.-
   L-Ribulose 5-phosphate ⇌ L-Xylulose 5-phosphate  (cytosol)
   Genes: 1091045.3.1772_38.peg
   MetaNetX MNXR5347

13. L-ribulose-phosphate 4-epimerase, EC 5.1.3.4
   L-Ribulose 5-phosphate ⇌ D-xylulose 5-phosphate(2-)  (cytosol)
   Genes: TIIST44_RS04420 or WP_002513841.1 or TIIST44_RS10105 or WP_002512672.1
   MetaNetX MNXR4588

14. UDP galactose:undecaprenyl-phosphate galactose phosphotransferase
   Undecaprenyl phosphate + UDP-D-galactose(2-) ⇌ alpha-D-Galactosyl-diphosphoundecaprenol + UMP  (cytosol)
   Genes: TIIST44_RS06380

15. UDP-glucose 4,6-hydro-lyase (UDP-4-dehydro-6-deoxy-D-glucose-forming)
   UDPglucose ⇌ H2O + UDP-4-dehydro-6-deoxy-D-glucose  (cytosol)
   Genes: WP_002512680.1 or TIIST44_RS04455

16. UDPglucoseNAD+ oxidoreductase, EC 1.1.1.22
   H2O + 2 NAD+ + UDPglucose ⇌ 3 H+ + 2 NADH + UDP-D-glucuronate  (cytosol)
   Genes: WP_002514104.1 or TIIST44_RS11345
   MetaNetX MNXR70030

17. UDPglucuronate 4-epimerase
   UDP-D-glucuronate ⇌ UDPgalacturonate  (cytosol)
   Genes: WP_002513611.1

18. xylose isomerase, EC 5.3.1.5
   aldehydo-D-xylose ⇌ D-xylulose  (cytosol)
   Genes: TIIST44_RS03370 or WP_014604234.1
   MetaNetX MNXR93714

Genes: WP_002530836.1, TIIST44_RS06905, TIIST44_RS03095, TIIST44_RS04630, TIIST44_RS06485, WP_002512649.1, WP_002513028.1, WP_002532994.1, WP_002513276.1, WP_002513475.1, WP_002533397.1, TIIST44_RS04465, WP_002531543.1, TIIST44_RS04460, WP_002512680.1, TIIST44_RS04455, 1091045.3.1772_38.peg, TIIST44_RS04420, WP_002513841.1, TIIST44_RS10105, WP_002512672.1, TIIST44_RS06380, WP_002514104.1, TIIST44_RS11345, WP_002513611.1, TIIST44_RS03370, WP_014604234.1